Vitamin A metabolism in Escherichia coli 3 3884
Subsystem of AGORA2 Escherichia coli 3 3884, a genome-scale metabolic model of Escherichia coli 3 3884, version 2.01. It holds 6 reactions and 12 genes.

1. Retinol Dehydrogenase (All-Trans) (RDH1), EC 1.1.1.1, 1.1.1.105
   NAD+ + All-trans-Retinol <=> H+ + NADH + All-trans-Retinal  (cytosol)
   Genes: EC33884_RS16350 or EC33884_RS11705 or WP_001389176.1 or EC33884_RS23155 or EC33884_RS05070 or EC33884_RS06535 or WP_000855625.1

2. Retinal Dehydrogenase (RADH), EC 1.2.1.36
   H2O + NAD+ + All-trans-Retinal => 2 H+ + NADH + all-trans-retinoate  (cytosol)
   Genes: EC33884_RS05550

3. Retinol Isomerase (11-Cis) (RETI1), EC 5.2.1.7
   All-trans-Retinol <=> 11-cis-retinol  (cytosol)
   Genes: WP_001216325.1

4. Long-Chain-Alcohol O-Fatty-Acyltransferase (HMR_6671), EC 2.3.1.75, 2.3.1.76, 2.3.1.135
   Palmitoyl-CoA (n-C16:0CoA) + 11-cis-retinol <=> 11-Cis-Retinyl-Palmitate + CoA  (cytosol)
   Genes: WP_000582978.1 or WP_000086722.1 or EC33884_RS18300

5. Acyl-CoA:retinol O-acyltransferase (RTNLAT)
   Acyl coenzyme A + All-trans-Retinol <=> Retinyl Ester + CoA + H+  (cytosol)
   Genes: WP_000582978.1 or WP_000086722.1 or EC33884_RS18300

6. retinal:NAD+ oxidoreductase (RTNLOR)
   9-cis-Retinal + H2O + NAD+ <=> 9-cis-retinoate + 2 H+ + NADH  (cytosol)
   Genes: EC33884_RS05550